Lysine metabolism in Actinomyces georgiae DSM 6843
Subsystem of AGORA 1.03 Actinomyces georgiae DSM 6843, a genome-scale metabolic model of Actinomyces georgiae DSM 6843. It holds 9 reactions and 8 genes.

1. Lysine biosynthesis AAA pathway 2/AcetylCoA to Lysine (ACCOALYS2)
   N2-Acetyl-L-aminoadipyl-delta-phosphate + Nicotinamide adenine dinucleotide phosphate - reduced -> N2-Acetyl-L-aminoadipate semialdehyde + Nicotinamide adenine dinucleotide phosphate + hydrogenphosphate  (cytosol)
   Genes: g.207006.CDS.603

2. dihydrodipicolinate synthase (DHDPS)
   L-Aspartate 4-semialdehyde + pyruvate -> 2,3-Dihydrodipicolinate + 2 Water + proton  (cytosol)
   Genes: g.207006.CDS.1185

3. dihydrodipicolinate reductase (NADPH) (DHDPRy), EC 1.3.1.26
   2,3-Dihydrodipicolinate + proton + Nicotinamide adenine dinucleotide phosphate - reduced -> Nicotinamide adenine dinucleotide phosphate + 2,3,4,5-Tetrahydrodipicolinate  (cytosol)
   Genes: g.207006.CDS.1680

4. tetrahydrodipicolinate succinylase (THDPS), EC 2.3.1.117
   Water + Succinyl-CoA + 2,3,4,5-Tetrahydrodipicolinate -> Coenzyme A + N-Succinyl-2-L-amino-6-oxoheptanedioate  (cytosol)
   Genes: g.207006.CDS.1133 or g.207006.CDS.1133

5. succinyldiaminopimelate transaminase (SDPTA), EC 2.6.1.17
   2-Oxoglutarate + N-Succinyl-LL-2,6-diaminoheptanedioate <-> L-glutamate(1-) + N-Succinyl-2-L-amino-6-oxoheptanedioate  (cytosol)
   Genes: g.207006.CDS.1812

6. L-2-Amino-6-oxopimelate conversion to 2,3,4,5-Tetrahydrodipicolinate (spontaneous) (L2A6ODs)
   L-2-Amino-6-oxopimelate -> Water + proton + 2,3,4,5-Tetrahydrodipicolinate  (cytosol)
   Genes: unknown gene

7. succinyl-diaminopimelate desuccinylase (SDPDS), EC 3.5.1.18
   Water + N-Succinyl-LL-2,6-diaminoheptanedioate -> LL-2,6-Diaminoheptanedioate + Succinate  (cytosol)
   Genes: g.207006.CDS.533

8. diaminopimelate epimerase (DAPE), EC 5.1.1.7
   LL-2,6-Diaminoheptanedioate <-> meso-2,6-Diaminoheptanedioate  (cytosol)
   Genes: g.207006.CDS.1352

9. diaminopimelate decarboxylase (DAPDC), EC 4.1.1.20
   meso-2,6-Diaminoheptanedioate + proton -> carbon dioxide + L-lysinium(1+)  (cytosol)
   Genes: g.207006.CDS.1335